Lactobacillus collinoides strain 237 (Tjmoutinho/Lactobacillus): Reactions with no subsystem (part 2 of 2)
Organism: Secundilactobacillus collinoides
305 reactions and 253 genes.

151. Gal-beta1->3GalNAc-beta1->4Gal-beta1->4Glc-beta1->1'Cer galactohydrolase, EC 3.2.1.23
   H2O + GA1 <-> Galactose + GA2  (cytosol)
   Genes: 33960_._6_._peg_._2727 or 33960_._6_._peg_._3540

152. rxn06752, EC 3.2.1.18
   H2O + GM2 <-> Neu5Ac + GA2  (cytosol)
   Genes: 33960_._6_._peg_._520 or 33960_._6_._peg_._574

153. rxn06394, EC 3.2.1.18
   Neu5Ac + LacCer <-> H2O + GM3  (cytosol)
   Genes: 33960_._6_._peg_._520 or 33960_._6_._peg_._574

154. rxn03467, EC 3.2.1.18
   H2O + GT1b <-> Neu5Ac + GD1b  (cytosol)
   Genes: 33960_._6_._peg_._520 or 33960_._6_._peg_._574

155. rxn06760, EC 3.2.1.18
   Neu5Ac + GM1 <-> H2O + GD1a  (cytosol)
   Genes: 33960_._6_._peg_._520 or 33960_._6_._peg_._574

156. rxn03185, EC 2.4.99.8
   CMP-N-acetylneuraminate + GD1a <-> CMP + H+ + GT1b  (cytosol)
   Genes: 33960_._6_._peg_._2212

157. rxn06759, EC 2.4.99.8
   CMP-N-acetylneuraminate + GM1 <-> CMP + H+ + GD1b  (cytosol)
   Genes: 33960_._6_._peg_._2212

158. ATP:nucleoside-phosphate phosphotransferase, EC 2.7.4.4
   ATP + Nucleoside phosphate <-> ADP + NDP  (cytosol)
   Genes: 33960_._6_._peg_._2207 or 33960_._6_._peg_._2419

159. diacylglycerol kinase (n-C14:1), EC 2.7.1.107
   ATP + 1,2-Diacyl-sn-glycerol ditetradec-7-enoyl <-> ADP + 1,2-ditetradec-7-enoyl-sn-glycerol 3-phosphate  (cytosol)
   Genes: 33960_._6_._peg_._1316

160. CDP-diacylglycerol synthetase (n-C14:1), EC 2.7.7.41
   CTP + 1,2-ditetradec-7-enoyl-sn-glycerol 3-phosphate <-> PPi + H+ + CDP-1,2-ditetradec-7-enoylglycerol  (cytosol)
   Genes: 33960_._6_._peg_._1260

161. NADH dehydrogenase (menaquinone-8 & 0 protons), EC 1.6.5.3
   NADH + H+ + Menaquinone 8 -> NAD + Menaquinol 8  (cytosol)
   Genes: 33960_._6_._peg_._2890

162. quinone reductase, EC 1.6.5.2, 1.6.5.3
   NADH + H+ + 2-Demethylmenaquinone 8 <-> NAD + 2-Demethylmenaquinol 8  (cytosol)
   Genes: 33960_._6_._peg_._2890

163. rxn02687, EC 1.1.1.379, 1.2.1.-
   NAD + (R)-Mandelate <-> NADH + H+ + Benzoylformate  (cytosol)
   Genes: 33960_._6_._peg_._207

164. ATP:sedoheptulose 1-phosphotransferase, EC 2.7.1.3
   ATP + Volemulose <-> ADP + Sedoheptulose 1-phosphate  (cytosol)
   Genes: 33960_._6_._peg_._2401

165. reduced-riboflavin:NAD+ oxidoreductase, EC 1.5.1.30, 1.5.1.41
   NADH + 2 H+ + Riboflavin <-> NAD + Reduced riboflavin  (cytosol)
   Genes: 33960_._6_._peg_._2215 or 33960_._6_._peg_._2473

166. 2-Acetolactate carboxy-lyase, EC 4.1.1.5
   H+ + ALCTT -> CO2 + ACTN  (cytosol)
   Genes: 33960_._6_._peg_._1222 or 33960_._6_._peg_._816 or 33960_._6_._peg_._921

167. NAD kinase (dTTP), EC 2.7.1.23
   NAD + TTP <-> NADP + H+ + dTDP  (cytosol)
   Genes: 33960_._6_._peg_._1198

168. methionyl aminopeptidase
   H2O + gly-pro-L -> Glycine + L-Proline  (cytosol)
   Genes: (33960_._6_._peg_._2700 or 33960_._6_._peg_._3656) or 33960_._6_._peg_._2219

169. FACOAL150(anteiso), EC 6.2.1.3
   ATP + CoA + fa4 -> PPi + AMP + fa4coa  (cytosol)
   Genes: 33960_._6_._peg_._1097

170. lactate oxidation, EC 1.1.2.3
   L-Lactate + Ubiquinone-8 -> Pyruvate + Ubiquinol-8  (cytosol)
   Genes: 33960_._6_._peg_._1655 or 33960_._6_._peg_._2908 or 33960_._6_._peg_._2932

171. 2-Acetolactate pyruvate-lyase (carboxylating), EC 2.2.1.6
   TPP + ALCTT <-> Pyruvate + 2-Hydroxyethyl-ThPP  (cytosol)
   Genes: 33960_._6_._peg_._3315 or (33960_._6_._peg_._1223 or 33960_._6_._peg_._817)

172. (S)-2-Aceto-2-hydroxybutanoate pyruvate-lyase (carboxylating), EC 2.2.1.6
   2-Oxobutyrate + 2-Hydroxyethyl-ThPP <-> TPP + 2-Aceto-2-hydroxybutanoate  (cytosol)
   Genes: 33960_._6_._peg_._3315

173. isopentadecanoyl-Diacylglycerol kinase, EC 2.7.1.107
   ATP + 1,2-Diisopentadecanoyl-sn-glycerol <-> ADP + 1,2-diisopentadecanoyl-sn-glycerol 3-phosphate  (cytosol)
   Genes: 33960_._6_._peg_._1316

174. isopentadecanoyl-phosphatidate cytidylyltransferase, EC 2.7.7.41
   CTP + 1,2-diisopentadecanoyl-sn-glycerol 3-phosphate <-> PPi + H+ + CDP-1,2-diisopentadecanoylglycerol  (cytosol)
   Genes: 33960_._6_._peg_._1260

175. Biuret amidohydrolase, EC 3.5.1.84
   H2O + H+ + Biuret <-> CO2 + NH3 + Urea  (cytosol)
   Genes: 33960_._6_._peg_._1137 or 33960_._6_._peg_._264

176. D-ribose aldose-ketose-isomerase, EC 5.3.1.20
   D-Ribose <-> D-Ribulose  (cytosol)
   Genes: 33960_._6_._peg_._724

177. diacylglycerol kinase (n-C18:1), EC 2.7.1.107
   ATP + 1,2-Diacyl-sn-glycerol dioctadec-11-enoyl <-> ADP + 1,2-dioctadec-11-enoyl-sn-glycerol 3-phosphate  (cytosol)
   Genes: 33960_._6_._peg_._1316

178. CDP-diacylglycerol synthetase (n-C18:1), EC 2.7.7.41
   CTP + 1,2-dioctadec-11-enoyl-sn-glycerol 3-phosphate <-> PPi + H+ + CDP-1,2-dioctadec-11-enoylglycerol  (cytosol)
   Genes: 33960_._6_._peg_._1260

179. diacylglycerol kinase (n-C16:0), EC 2.7.1.107
   ATP + 1,2-Diacyl-sn-glycerol dihexadecanoyl <-> ADP + 1,2-dihexadecanoyl-sn-glycerol 3-phosphate  (cytosol)
   Genes: 33960_._6_._peg_._1316

180. CDP-diacylglycerol synthetase (n-C16:0), EC 2.7.7.41
   CTP + 1,2-dihexadecanoyl-sn-glycerol 3-phosphate <-> PPi + H+ + CDP-1,2-dihexadecanoylglycerol  (cytosol)
   Genes: 33960_._6_._peg_._1260

181. 14-methyl-trans-pentadec-2-enoyl-ACP:NAD+ oxidoreductase (A-specific), EC 1.3.1.0
   NADH + H+ + 14-methyl-trans-pentadec-2-enoyl-ACP -> NAD + 14-methyl-pentadecanoyl-ACP  (cytosol)
   Genes: 33960_._6_._peg_._1583

182. Undecaprenyl-diphospho-N-acetylmuramoyl-(N-acetylglucosamine)-, EC 6.3.1.2
   ATP + NH3 + Undecaprenyl-diphospho-N-acetylmuramoyl-(N-acetylglucosamine)-L-alanyl-D-glutamyl-L-lysyl-D-alanyl-D-alanine -> ADP + Phosphate + H+ + Undecaprenyl-diphospho-N-acetylmuramoyl-(N-acetylglucosamine)-L-alanyl-D-glutaminyl-L-lysyl-D-alanyl-D-alanine  (cytosol)
   Genes: 33960_._6_._peg_._2244

183. 10-methyl-trans-undec-2-enoyl-ACP:NAD+ oxidoreductase (A-specific), EC 1.3.1.0
   NADH + H+ + 10-methyl-trans-undec-2-enoyl-ACP -> NAD + 10-methyl-undecanoyl-ACP  (cytosol)
   Genes: 33960_._6_._peg_._1583

184. 10-methyl-undecanoyl-ACP:malonyl-[acyl-carrier-protein] C-acyltransferase (decarboxylating), EC 2.3.1.0
   Malonyl-acyl-carrierprotein- + 10-methyl-undecanoyl-ACP -> CO2 + ACP + 12-methyl-3-oxo-tridecanoyl-ACP  (cytosol)
   Genes: 33960_._6_._peg_._2228 and 33960_._6_._peg_._2233

185. 6-methyl-trans-hept-2-enoyl-ACP:NAD+ oxidoreductase (A-specific), EC 1.3.1.0
   NADH + H+ + 6-methyl-trans-hept-2-enoyl-ACP -> NAD + 6-methyl-heptanoyl-ACP  (cytosol)
   Genes: 33960_._6_._peg_._1583

186. 6-methyl-heptanoyl-ACP:malonyl-[acyl-carrier-protein] C-acyltransferase (decarboxylating), EC 2.3.1.0
   Malonyl-acyl-carrierprotein- + 6-methyl-heptanoyl-ACP -> CO2 + ACP + 8-methyl-3-oxo-nonanoyl-ACP  (cytosol)
   Genes: 33960_._6_._peg_._2228 and 33960_._6_._peg_._2233

187. guanylate kinase (GMP:dATP)
   H+ + dATP + GMP <-> GDP + dADP  (cytosol)
   Genes: 33960_._6_._peg_._2207 or 33960_._6_._peg_._2419

188. rxn03282, EC 1.1.1.1
   NAD + 5beta-Cholestane-3alpha,7alpha,26-triol <-> NADH + H+ + 3alpha,7alpha-Dihydroxy-5beta-cholestan-26-al  (cytosol)
   Genes: 33960_._6_._peg_._1540 or 33960_._6_._peg_._2033 or 33960_._6_._peg_._2376 or 33960_._6_._peg_._2900 or 33960_._6_._peg_._3280 or 33960_._6_._peg_._3580 or 33960_._6_._peg_._3616 or 33960_._6_._peg_._3617 or 33960_._6_._peg_._655 or 33960_._6_._peg_._675

189. Isomaltose 6-alpha-D-glucanohydrolase, EC 3.2.1.10
   H2O + Brachiose -> 2 D-Glucose  (cytosol)
   Genes: 33960_._6_._peg_._1441

190. RNA transcription
   -> RNA transcription  (cytosol)
   Genes: 33960_._6_._peg_._1265 and 33960_._6_._peg_._1984 and 33960_._6_._peg_._2187 and 33960_._6_._peg_._3329 and 33960_._6_._peg_._3354 and 33960_._6_._peg_._3355 and 33960_._6_._peg_._405 and 33960_._6_._peg_._406 and 33960_._6_._peg_._438

191. 3-Phospho-D-erythronate hydro-lyase, EC 4.2.1.11
   3-Phospho-D-erythronate <-> H2O + Phosphoenol-4-deoxy-3-tetrulosonate  (cytosol)
   Genes: 33960_._6_._peg_._2274

192. N-Methylhexanamide amidohydrolase, EC 3.5.1.39
   H2O + N-Methylhexanamide <-> Methanamine + Hexanoate  (cytosol)
   Genes: 33960_._6_._peg_._2291

193. alpha-D-Hexose 1-phosphate 1,6-phosphomutase, EC 5.4.2.2
   alpha-D-Hexose 1-phosphate <-> alpha-D-Hexose 6-phosphate  (cytosol)
   Genes: 33960_._6_._peg_._2837

194. Acetyl-CoA:maltose O-acetyltransferase, EC 2.3.1.79
   Acetyl-CoA + Maltose -> CoA + Acetyl-maltose  (cytosol)
   Genes: 33960_._6_._peg_._2973 or 33960_._6_._peg_._3671 or 33960_._6_._peg_._500

195. aminopeptidase, EC 3.4.13.18
   H2O + Ala-Leu -> L-Alanine + L-Leucine  (cytosol)
   Genes: (33960_._6_._peg_._2700 or 33960_._6_._peg_._3656) or 33960_._6_._peg_._2219

196. isotetradecanoyl-lipoteichoic acid synthesis (n=24), linked, unsubstituted, EC 2.7.8.12
   24 CDPglycerol + Diglucosyl-1,2 diisotetradecanoylglycerol <-> 24 CMP + 24 H+ + Isotetradecanoyllipoteichoic acid (n=24), linked, unsubstituted  (cytosol)
   Genes: 33960_._6_._peg_._1308

197. isotetradecanoyl-lipoteichoic acid synthesis (n=24), unlinked, D-alanine substituted
   24 ATP + 24 D-Alanine + Isotetradecanoyllipoteichoic acid (n=24), linked, unsubstituted -> 24 PPi + 24 AMP + 48 H+ + Isotetradecanoyllipoteichoic acid (n=24), linked, D-alanine substituted  (cytosol)
   Genes: 33960_._6_._peg_._246

198. 3-Hydroxy-L-glutamate 1-carboxy-lyase, EC 4.1.1.16
   H+ + 3-Hydroxy-L-glutamate <-> CO2 + GABOB  (cytosol)
   Genes: 33960_._6_._peg_._2060

199. Secondary_alcohol:NAD+ oxidoreductase, EC 1.1.1.1
   NAD + Secondary alcohol <-> NADH + H+ + Ketone  (cytosol)
   Genes: 33960_._6_._peg_._1540 or 33960_._6_._peg_._2033 or 33960_._6_._peg_._2376 or 33960_._6_._peg_._2900 or 33960_._6_._peg_._3280 or 33960_._6_._peg_._3580 or 33960_._6_._peg_._3616 or 33960_._6_._peg_._3617 or 33960_._6_._peg_._655 or 33960_._6_._peg_._675

200. FACOAL170(anteiso), EC 6.2.1.3
   ATP + CoA + fa12 -> PPi + AMP + fa12coa  (cytosol)
   Genes: 33960_._6_._peg_._1097

201. Protein biosynthesis
   -> Protein biosynthesis  (cytosol)
   Genes: 33960_._6_._peg_._1080 and 33960_._6_._peg_._1082 and 33960_._6_._peg_._1174 and 33960_._6_._peg_._1254 and 33960_._6_._peg_._1301 and 33960_._6_._peg_._1302 and 33960_._6_._peg_._1311 and 33960_._6_._peg_._1556 and 33960_._6_._peg_._1667 and 33960_._6_._peg_._1688 and 33960_._6_._peg_._1695 and 33960_._6_._peg_._1779 and 33960_._6_._peg_._1780 and 33960_._6_._peg_._1788 and 33960_._6_._peg_._1790 and 33960_._6_._peg_._1877 and 33960_._6_._peg_._1878 and 33960_._6_._peg_._1879 and 33960_._6_._peg_._1943 and 33960_._6_._peg_._1977 and 33960_._6_._peg_._1978 and 33960_._6_._peg_._2157 and 33960_._6_._peg_._2175 and 33960_._6_._peg_._2179 and 33960_._6_._peg_._2195 and 33960_._6_._peg_._2203 and 33960_._6_._peg_._2220 and 33960_._6_._peg_._2222 and 33960_._6_._peg_._2256 and 33960_._6_._peg_._2307 and 33960_._6_._peg_._2313 and 33960_._6_._peg_._2765 and 33960_._6_._peg_._2793 and 33960_._6_._peg_._2794 and 33960_._6_._peg_._3337 and 33960_._6_._peg_._3339 and 33960_._6_._peg_._3344 and 33960_._6_._peg_._3564 and 33960_._6_._peg_._3569 and 33960_._6_._peg_._409 and 33960_._6_._peg_._410 and 33960_._6_._peg_._412 and 33960_._6_._peg_._413 and 33960_._6_._peg_._414 and 33960_._6_._peg_._415 and 33960_._6_._peg_._416 and 33960_._6_._peg_._417 and 33960_._6_._peg_._418 and 33960_._6_._peg_._419 and 33960_._6_._peg_._420 and 33960_._6_._peg_._421 and 33960_._6_._peg_._422 and 33960_._6_._peg_._423 and 33960_._6_._peg_._424 and 33960_._6_._peg_._425 and 33960_._6_._peg_._426 and 33960_._6_._peg_._427 and 33960_._6_._peg_._428 and 33960_._6_._peg_._429 and 33960_._6_._peg_._430 and 33960_._6_._peg_._431 and 33960_._6_._peg_._435 and 33960_._6_._peg_._436 and 33960_._6_._peg_._437 and 33960_._6_._peg_._439 and 33960_._6_._peg_._444 and 33960_._6_._peg_._445 and 33960_._6_._peg_._639 and 33960_._6_._peg_._641 and 33960_._6_._peg_._642 and 33960_._6_._peg_._666 and 33960_._6_._peg_._667

202. isohexadecanoyl-Diacylglycerol kinase, EC 2.7.1.107
   ATP + 1,2-Diisohexadecanoyl-sn-glycerol <-> ADP + 1,2-diisohexadecanoyl-sn-glycerol 3-phosphate  (cytosol)
   Genes: 33960_._6_._peg_._1316

203. isohexadecanoyl-phosphatidate cytidylyltransferase, EC 2.7.7.41
   CTP + 1,2-diisohexadecanoyl-sn-glycerol 3-phosphate <-> PPi + H+ + CDP-1,2-diisohexadecanoylglycerol  (cytosol)
   Genes: 33960_._6_._peg_._1260

204. fatty-acid--CoA ligase (hexadecenoate), peroxisomal
   ATP + CoA + hexadecenoate -> PPi + AMP + Hexadecenoyl-CoA  (cytosol)
   Genes: 33960_._6_._peg_._1097

205. Maltodextrin glucosidase (dextrin)
   5 H2O + Dextrin -> 6 D-Glucose  (cytosol)
   Genes: 33960_._6_._peg_._1441

206. UDPglucosamine 4-epimerase, EC 5.1.3.16
   UDP-glucosamine <-> UDP-galactosamine  (cytosol)
   Genes: 33960_._6_._peg_._254 or 33960_._6_._peg_._3644 or 33960_._6_._peg_._467

207. Arbutin 6-phosphate glucohydrolase, EC 3.2.1.86
   H2O + Arbutin-6P <-> D-glucose-6-phosphate + Quinol  (cytosol)
   Genes: 33960_._6_._peg_._576

208. trehalose 6-phosphate:phosphate b-D-glucosyltransferase, EC 2.4.1.216
   Phosphate + Trehalose 6-phosphate <-> D-glucose-6-phosphate + beta-D-Glucose 1-phosphate  (cytosol)
   Genes: 33960_._6_._peg_._2836

209. 6-phospho-beta-glucosidase
   H2O + Salicin-6P -> D-glucose-6-phosphate + Saligenin  (cytosol)
   Genes: 33960_._6_._peg_._576

210. citrate oxaloacetate-lyase (forming acetate from the pro-S carboxymethyl group of citrate), EC 4.1.3.6
   Citrate <-> Acetate + Oxaloacetate  (cytosol)
   Genes: (33960_._6_._peg_._1332 or 33960_._6_._peg_._2915) or (33960_._6_._peg_._1333 or 33960_._6_._peg_._2916) or (33960_._6_._peg_._1331 or 33960_._6_._peg_._2914)

211. ATP:erythritol 4-phosphotransferase, EC 2.7.1.27
   ATP + Phycite <-> ADP + D-Erythritol 4-phosphate  (cytosol)
   Genes: 33960_._6_._peg_._2170 or 33960_._6_._peg_._3215

212. 3-Oxooctodecanoyl-ACP:malonyl-[acyl-carrier-protein] C-acyltransferase (decarboxylating), EC 2.3.1.0
   hexadecanoyl-acp + Malonyl-acyl-carrierprotein- -> CO2 + ACP + 3-Oxooctodecanoyl-ACP  (cytosol)
   Genes: 33960_._6_._peg_._2228 and 33960_._6_._peg_._2233

213. rxn04132
   H2O + 5-Hydroxyisourate -> CO2 + H+ + (R)-Allantoin  (cytosol)

214. L-Lactate dehydrogenase (menaquinone), EC 1.1.2.3
   L-Lactate + Menaquinone 8 -> Pyruvate + Menaquinol 8  (cytosol)
   Genes: 33960_._6_._peg_._1655 or 33960_._6_._peg_._2908 or 33960_._6_._peg_._2932

215. ATP:viomycin O-phosphotransferase, EC 2.7.1.103
   ATP + Viomycin <-> ADP + H+ + O-Phosphoviomycin  (cytosol)
   Genes: 33960_._6_._peg_._1316

216. anteisopentadecanoyl-Diacylglycerol kinase, EC 2.7.1.107
   ATP + 1,2-Dianteisopentadecanoyl-sn-glycerol <-> ADP + 1,2-dianteisopentadecanoyl-sn-glycerol 3-phosphate  (cytosol)
   Genes: 33960_._6_._peg_._1316

217. anteisopentadecanoyl-phosphatidate cytidylyltransferase, EC 2.7.7.41
   CTP + 1,2-dianteisopentadecanoyl-sn-glycerol 3-phosphate <-> PPi + H+ + CDP-1,2-dianteisopentadecanoylglycerol  (cytosol)
   Genes: 33960_._6_._peg_._1260

218. anteisopentadecanoyl-lipoteichoic acid synthesis (n=24), linked, unsubstituted, EC 2.7.8.12
   24 CDPglycerol + Diglucosyl-1,2 dianteisopentadecanoylglycerol <-> 24 CMP + 24 H+ + Anteisopentadecanoyllipoteichoic acid (n=24), linked, unsubstituted  (cytosol)
   Genes: 33960_._6_._peg_._1308

219. anteisopentadecanoyl-lipoteichoic acid synthesis (n=24), unlinked, D-alanine substituted
   24 ATP + 24 D-Alanine + Anteisopentadecanoyllipoteichoic acid (n=24), linked, unsubstituted -> 24 PPi + 24 AMP + 47 H+ + Anteisopentadecanoyllipoteichoic acid (n=24), linked, D-alanine substituted  (cytosol)
   Genes: 33960_._6_._peg_._246

220. ATP:protein-L-histidine N(pi)-phosphotransferase, EC 2.7.13.1
   ATP + Protein histidine <-> ADP + H+ + Protein N-pros-phosphohistidine  (cytosol)
   Genes: 33960_._6_._peg_._3378 or 33960_._6_._peg_._3502 or 33960_._6_._peg_._560 or 33960_._6_._peg_._580

221. L-Serine hydro-lyase (adding homocysteine), EC 4.2.1.22
   L-Serine + Selenohomocysteine <-> H2O + Selenocystathionine  (cytosol)
   Genes: 33960_._6_._peg_._893

222. FACOAL140(ISO), EC 6.2.1.3
   ATP + CoA + fa1 -> PPi + AMP + fa1coa  (cytosol)
   Genes: 33960_._6_._peg_._1097

223. rxn06750, EC 2.4.99.8
   CMP-N-acetylneuraminate + GM2 <-> CMP + H+ + GD2  (cytosol)
   Genes: 33960_._6_._peg_._2212

224. PPTT, EC 2.5.1.-, 2.5.1.33
   Isopentenyldiphosphate + pendp -> PPi + H+ + all-trans-Hexaprenyl diphosphate  (cytosol)
   Genes: 33960_._6_._peg_._80

225. trans-hexaprenyltranstransferase, EC 2.5.1.-, 2.5.1.30
   Isopentenyldiphosphate + all-trans-Hexaprenyl diphosphate -> PPi + H+ + all-trans-Heptaprenyl diphosphate  (cytosol)
   Genes: 33960_._6_._peg_._80

226. rxn12008, EC 2.5.1.-
   Isopentenyldiphosphate + all-trans-Heptaprenyl diphosphate -> PPi + H+ + Farnesylfarnesylgeraniol  (cytosol)

227. 4-methyl-trans-pent-2-enoyl-ACP:NAD+ oxidoreductase (A-specific), EC 1.3.1.0
   NADH + H+ + 4-methyl-trans-pent-2-enoyl-ACP -> NAD + 4-methyl-pentanoyl-ACP  (cytosol)
   Genes: 33960_._6_._peg_._1583

228. 4-methyl-pentanoyl-ACP:malonyl-[acyl-carrier-protein] C-acyltransferase (decarboxylating), EC 2.3.1.0
   Malonyl-acyl-carrierprotein- + 4-methyl-pentanoyl-ACP -> CO2 + ACP + 6-methyl-3-oxo-heptanoyl-ACP  (cytosol)
   Genes: 33960_._6_._peg_._2228 and 33960_._6_._peg_._2233

229. 12-methyl-trans-tridec-2-enoyl-ACP:NAD+ oxidoreductase (A-specific), EC 1.3.1.0
   NADH + H+ + 12-methyl-trans-tridec-2-enoyl-ACP -> NAD + 12-methyl-tridecanoyl-ACP  (cytosol)
   Genes: 33960_._6_._peg_._1583

230. 12-methyl-tridecanoyl-ACP:malonyl-[acyl-carrier-protein] C-acyltransferase (decarboxylating), EC 2.3.1.0
   Malonyl-acyl-carrierprotein- + 12-methyl-tridecanoyl-ACP -> CO2 + ACP + 14-methyl-3-oxo-pentadecanoyl-ACP  (cytosol)
   Genes: 33960_._6_._peg_._2228 and 33960_._6_._peg_._2233

231. [Protein]-L-serine epimerase, EC 5.1.1.16
   Protein serine <-> [Protein]-D-serine  (cytosol)
   Genes: 33960_._6_._peg_._1952 or 33960_._6_._peg_._2589

232. ADP:D-ribose-5-phosphate adenylyltransferase, EC 2.7.7.35
   ADP + ribose-5-phosphate <-> Phosphate + ADPribose  (cytosol)
   Genes: 33960_._6_._peg_._1911

233. FACOAL170(ISO), EC 6.2.1.3
   ATP + CoA + fa11 -> PPi + AMP + fa11coa  (cytosol)
   Genes: 33960_._6_._peg_._1097

234. isopentadecanoyl-lipoteichoic acid synthesis (n=24), linked, unsubstituted, EC 2.7.8.12
   24 CDPglycerol + Diglucosyl-1,2 diisopentadecanoylglycerol <-> 24 CMP + 24 H+ + Isopentadecanoyllipoteichoic acid (n=24), linked, unsubstituted  (cytosol)
   Genes: 33960_._6_._peg_._1308

235. isopentadecanoyl-lipoteichoic acid synthesis (n=24), unlinked, D-alanine substituted
   24 ATP + 24 D-Alanine + Isopentadecanoyllipoteichoic acid (n=24), linked, unsubstituted -> 24 PPi + 24 AMP + 48 H+ + Isopentadecanoyllipoteichoic acid (n=24), linked, D-alanine substituted  (cytosol)
   Genes: 33960_._6_._peg_._246

236. CMP-N-acetylneuraminate:alpha-N-acetylneuraminyl-2,3-beta-D-galactoside alpha-2,8-N-acetylneuraminyltransferase, EC 2.4.99.8
   CMP-N-acetylneuraminate + alpha-N-Acetylneuraminyl-2,3-beta-D-galactosyl-R <-> CMP + H+ + alpha-N-Acetylneuraminyl-2,8-alpha-N-acetylneuraminyl-2,3-beta-D- galactosyl-R  (cytosol)
   Genes: 33960_._6_._peg_._2212

237. Lysolecithin 2,3-acylmutase, EC 5.4.1.1
   3-Lysolecithin <-> 2-Lysolecithin  (cytosol)
   Genes: 33960_._6_._peg_._2732

238. FACOAL150(ISO), EC 6.2.1.3
   ATP + CoA + fa3 -> PPi + AMP + fa3coa  (cytosol)
   Genes: 33960_._6_._peg_._1097

239. CoA,glutathione:NADP+ oxidoreductase (disulfide-forming), EC 1.8.1.10
   NADP + CoA + GSH <-> NADPH + CoA-glutathione  (cytosol)
   Genes: 33960_._6_._peg_._3189

240. 3-Hydroxy-2-methylpropanoate:NAD+ oxidoreductase, EC 1.1.1.31
   NAD + 3-Hydroxyisobutyrate <-> NADH + H+ + 3-Oxo-2-methylpropanoate  (cytosol)
   Genes: 33960_._6_._peg_._1579 or 33960_._6_._peg_._1618 or 33960_._6_._peg_._1835 or 33960_._6_._peg_._2378

241. Dihydrolipoamide:NAD+ oxidoreductase, EC 1.8.1.4
   NAD + Dihydrolipoamide <-> NADH + H+ + Lipoamide  (cytosol)
   Genes: 33960_._6_._peg_._1133 or 33960_._6_._peg_._2621

242. diacylglycerol kinase (n-C12:0), EC 2.7.1.107
   ATP + 1,2-Diacyl-sn-glycerol didodecanoyl <-> ADP + 1,2-didodecanoyl-sn-glycerol 3-phosphate  (cytosol)
   Genes: 33960_._6_._peg_._1316

243. CDP-diacylglycerol synthetase (n-C12:0), EC 2.7.7.41
   CTP + 1,2-didodecanoyl-sn-glycerol 3-phosphate <-> PPi + H+ + CDP-1,2-didodecanoylglycerol  (cytosol)
   Genes: 33960_._6_._peg_._1260

244. 6-phospho-beta-D-glucosyl-(1->4)-D-glucose 6-phosphoglucohydrolase, EC 3.2.1.86
   H2O + cellobiose 6-phoshate -> D-Glucose + D-glucose-6-phosphate  (cytosol)
   Genes: 33960_._6_._peg_._576 or 33960_._6_._peg_._576

245. 8-methyl-trans-non-2-enoyl-ACP:NAD+ oxidoreductase (A-specific), EC 1.3.1.0
   NADH + H+ + 8-methyl-trans-non-2-enoyl-ACP -> NAD + 8-methyl-nonanoyl-ACP  (cytosol)
   Genes: 33960_._6_._peg_._1583

246. 8-methyl-nonanoyl-ACP:malonyl-[acyl-carrier-protein] C-acyltransferase (decarboxylating), EC 2.3.1.0
   Malonyl-acyl-carrierprotein- + 8-methyl-nonanoyl-ACP -> CO2 + ACP + 10-methyl-3-oxo-undecanoyl-ACP  (cytosol)
   Genes: 33960_._6_._peg_._2228 and 33960_._6_._peg_._2233

247. myristoyl-lipoteichoic acid synthesis (n=24), linked, unsubstituted, EC 2.7.8.12
   24 CDPglycerol + Diglucosyl-1,2 dimyristoylglycerol <-> 24 CMP + 24 H+ + Myristoyllipoteichoic acid (n=24), linked, unsubstituted  (cytosol)
   Genes: 33960_._6_._peg_._1308

248. myristoyl-lipoteichoic acid synthesis (n=24), unlinked, D-alanine substituted
   24 ATP + 24 D-Alanine + Myristoyllipoteichoic acid (n=24), linked, unsubstituted -> 24 PPi + 24 AMP + 50 H+ + Myristoyllipoteichoic acid (n=24), linked, D-alanine substituted  (cytosol)
   Genes: 33960_._6_._peg_._246

249. Undecaprenyl-diphospho-N-acetylmuramoyl-(N-acetylglucosamine)-, EC 6.3.1.2
   ATP + NH3 + Undecaprenyl-diphospho-N-acetylmuramoyl--N-acetylglucosamine-L-ala-D-glu-meso-2-6-diaminopimeloyl-D-ala-D-ala -> ADP + Phosphate + H+ + Undecaprenyl-diphospho-N-acetylmuramoyl-(N-acetylglucosamine)-L-alanyl-D-glutaminyl-meso-2,6-diaminopimeloyl-D-alanyl-D-alanine  (cytosol)
   Genes: 33960_._6_._peg_._2244

250. CDP-glycerol:poly(glycerophosphate) glycerophosphotransferase, EC 2.7.8.12
   45 CDPglycerol + N-Acetyl-beta-D-mannosaminyl-1,4-N-acetyl-D- glucosaminyldiphosphoundecaprenol <-> 45 CMP + 45 H+ + Prenol-45n teichoic acid  (cytosol)
   Genes: 33960_._6_._peg_._1306 and 33960_._6_._peg_._1308

251. D-alanine-poly(phosphoribitol) ligase, EC 6.1.1.13
   45 ATP + 45 D-Alanine + Prenol-45n teichoic acid -> 45 PPi + 45 AMP + 90 H+ + Prenol-45n teichoic acid-alanine substituted  (cytosol)
   Genes: 33960_._6_._peg_._243 and 33960_._6_._peg_._244 and 33960_._6_._peg_._246

252. Poly(glycerol-phosphate) alpha-glucosyltransferase, EC 2.4.1.52
   45 UDP-glucose + Prenol-45n teichoic acid -> 45 UDP + Prenol-45n teichoic acid-glucose substituted  (cytosol)

253. adenylate kinase (Inorganic triphosphate)
   AMP + Triphosphate <-> ADP + PPi  (cytosol)
   Genes: 33960_._6_._peg_._433

254. rxn04133
   H2O + 5-Hydroxyisourate -> CO2 + H+ + Allantoin  (cytosol)

255. Nomega,Nomega'-dimethyl-L-arginine dimethylamidohydrolase, EC 3.5.3.18
   H2O + NG,NG-Dimethyl-L-arginine -> Citrulline + (CH3)2NH  (cytosol)
   Genes: 33960_._6_._peg_._324

256. palmitoyl-lipoteichoic acid synthesis (n=24), linked, unsubstituted, EC 2.7.8.12
   24 CDPglycerol + Diglucosyl-1,2 dipalmitoylglycerol <-> 24 CMP + 24 H+ + Palmitoyllipoteichoic acid (n=24), linked, unsubstituted  (cytosol)
   Genes: 33960_._6_._peg_._1308

257. palmitoyl-lipoteichoic acid synthesis (n=24), unlinked, D-alanine substituted
   24 ATP + 24 D-Alanine + Palmitoyllipoteichoic acid (n=24), linked, unsubstituted -> 24 PPi + 24 AMP + 48 H+ + Palmitoyllipoteichoic acid (n=24), linked, D-alanine substituted  (cytosol)
   Genes: 33960_._6_._peg_._246

258. Acetamide amidohydrolase, EC 3.5.1.4
   H2O + Acetamide -> NH3 + Acetate  (cytosol)
   Genes: 33960_._6_._peg_._557

259. hydrogen peroxide reductase (thioredoxin), EC 1.11.1.-
   H2O2 + trdrd -> 2 H2O + trdox  (cytosol)
   Genes: Thioredoxin or Thioredoxin

260. trans-Octodec-2-enoyl-ACP:NAD+ oxidoreductase (A-specific), EC 1.3.1.0
   NADH + H+ + trans-Octodec-2-enoyl-ACP -> NAD + Octodecanoyl-ACP  (cytosol)
   Genes: 33960_._6_._peg_._1583

261. isotetradecanoyl-Diacylglycerol kinase, EC 2.7.1.107
   ATP + 1,2-Diisotetradecanoyl-sn-glycerol <-> ADP + 1,2-diisotetradecanoyl-sn-glycerol 3-phosphate  (cytosol)
   Genes: 33960_._6_._peg_._1316

262. isotetradecanoyl-phosphatidate cytidylyltransferase, EC 2.7.7.41
   CTP + 1,2-diisotetradecanoyl-sn-glycerol 3-phosphate <-> PPi + H+ + CDP-1,2-diisotetradecanoylglycerol  (cytosol)
   Genes: 33960_._6_._peg_._1260

263. S-Alkyl-L-cysteine S-oxide alkyl-sulfenate-lyase, EC 4.4.1.4
   S-Alkyl-L-cysteine S-oxide <-> Dehydroalanine + Alkyl sulfenate  (cytosol)
   Genes: 33960_._6_._peg_._707

264. fatty-acid--CoA ligase (octadecenoate)
   ATP + CoA + octadecenoate -> PPi + AMP + Octadecenoyl-CoA  (cytosol)
   Genes: 33960_._6_._peg_._1097

265. diacylglycerol kinase (n-C14:0), EC 2.7.1.107
   ATP + 1,2-Diacyl-sn-glycerol ditetradecanoyl <-> ADP + 1,2-ditetradecanoyl-sn-glycerol 3-phosphate  (cytosol)
   Genes: 33960_._6_._peg_._1316

266. CDP-diacylglycerol synthetase (n-C14:0), EC 2.7.7.41
   CTP + 1,2-ditetradecanoyl-sn-glycerol 3-phosphate <-> PPi + H+ + CDP-1,2-ditetradecanoylglycerol  (cytosol)
   Genes: 33960_._6_._peg_._1260

267. 2-dehydropantoate formaldehyde-lyase (3-methyl-2-oxobutanoate-forming), EC 2.1.2.11, 4.1.2.12
   2-Dehydropantoate <-> Formaldehyde + 3-Methyl-2-oxobutanoate  (cytosol)
   Genes: 33960_._6_._peg_._2755

268. formaldehyde:NAD+ oxidoreductase (mycothiol-formylating), EC 1.2.1.-, 1.2.1.66
   NAD + Formaldehyde + Mycothiol <-> NADH + H+ + S-Formylmycothiol  (cytosol)
   Genes: 33960_._6_._peg_._207

269. diacylglycerol kinase (n-C16:1), EC 2.7.1.107
   ATP + 1,2-Diacyl-sn-glycerol dihexadec-9-enoyl <-> ADP + 1,2-dihexadec-9-enoyl-sn-glycerol 3-phosphate  (cytosol)
   Genes: 33960_._6_._peg_._1316

270. CDP-diacylglycerol synthetase (n-C16:1), EC 2.7.7.41
   CTP + 1,2-dihexadec-9-enoyl-sn-glycerol 3-phosphate <-> PPi + H+ + CDP-1,2-dihexadec-9-enoylglycerol  (cytosol)
   Genes: 33960_._6_._peg_._1260

271. TECA4S
   H2O + 30 UDP-glucose + 30 UDP-N-acetyl-D-galactosamine -> 30 UDP + 30 H+ + 30 UMP + tcam  (cytosol)

272. isoheptadecanoyl-UDP-glucosyltransferase (monoglucosyl)
   UDP-glucose + 1,2-Diisoheptadecanoyl-sn-glycerol -> UDP + Monoglucosyl-1,2 diisoheptadecanoylglycerol  (cytosol)

273. isoheptadecanoyl-UDP-glucosyltransferase (diglucosyl)
   UDP-glucose + Monoglucosyl-1,2 diisoheptadecanoylglycerol -> UDP + Diglucosyl-1,2 diisoheptadecanoylglycerol  (cytosol)

274. isoheptadecanoyl-lipoteichoic acid synthesis (n=24), linked, unsubstituted, EC 2.7.8.12
   24 CDPglycerol + Diglucosyl-1,2 diisoheptadecanoylglycerol <-> 24 CMP + 24 H+ + Isoheptadecanoyllipoteichoic acid (n=24), linked, unsubstituted  (cytosol)
   Genes: 33960_._6_._peg_._1308

275. isoheptadecanoyl-lipoteichoic acid synthesis (n=24), unlinked, D-alanine substituted
   24 ATP + 24 D-Alanine + Isoheptadecanoyllipoteichoic acid (n=24), linked, unsubstituted -> 24 PPi + 24 AMP + 48 H+ + Isoheptadecanoyllipoteichoic acid (n=24), linked, D-alanine substituted  (cytosol)
   Genes: 33960_._6_._peg_._246

276. isoheptadecanoyl-lipoteichoic acid synthesis (n=24), linked, glucose substituted, EC 2.4.1.52
   24 UDP-glucose + Isoheptadecanoyllipoteichoic acid (n=24), linked, unsubstituted -> 24 UDP + Isoheptadecanoyllipoteichoic acid (n=24), linked, glucose substituted  (cytosol)

277. isoheptadecanoyl-lipoteichoic acid synthesis (n=24), linked, N-acetylglucosamine substituted, EC 2.7.8.-
   24 UDP-N-acetylglucosamine + Isoheptadecanoyllipoteichoic acid (n=24), linked, unsubstituted -> 24 UDP + Isoheptadecanoyllipoteichoic acid (n=24), linked, N-acetyl-D-glucosamine  (cytosol)

278. 2-octaprenylphenol hydroxylase
   O2 + 2 2-Octaprenylphenol -> 2 2-Octaprenyl-6-hydroxyphenol  (cytosol)

279. Adenosine 3',5'-bisphosphate 3'-phosphohydrolase, EC 3.1.3.7
   H2O + Adenosine 3-5-bisphosphate -> Phosphate + AMP  (cytosol)

280. 2-octaprenyl-6-methoxyphenol hydroxylase
   O2 + 2-Octaprenyl-6-methoxyphenol -> H2O + 2-Octaprenyl-6-methoxy-1,4-benzoquinone  (cytosol)

281. anteisoheptadecanoyl-UDP-glucosyltransferase (monoglucosyl)
   UDP-glucose + 1,2-Dianteisoheptadecanoyl-sn-glycerol -> UDP + Monoglucosyl-1,2 dianteisoheptadecanoylglycerol  (cytosol)

282. anteisoheptadecanoyl-UDP-glucosyltransferase (diglucosyl)
   UDP-glucose + Monoglucosyl-1,2 dianteisoheptadecanoylglycerol -> UDP + Diglucosyl-1,2 dianteisoheptadecanoylglycerol  (cytosol)

283. anteisoheptadecanoyl-lipoteichoic acid synthesis (n=24), linked, unsubstituted, EC 2.7.8.12
   24 CDPglycerol + Diglucosyl-1,2 dianteisoheptadecanoylglycerol <-> 24 CMP + 24 H+ + Anteisoheptadecanoyllipoteichoic acid (n=24), linked, unsubstituted  (cytosol)
   Genes: 33960_._6_._peg_._1308

284. anteisoheptadecanoyl-lipoteichoic acid synthesis (n=24), unlinked, D-alanine substituted
   24 ATP + 24 D-Alanine + Anteisoheptadecanoyllipoteichoic acid (n=24), linked, unsubstituted -> 24 PPi + 24 AMP + 48 H+ + Anteisoheptadecanoyllipoteichoic acid (n=24), linked, D-alanine substituted  (cytosol)
   Genes: 33960_._6_._peg_._246

285. anteisoheptadecanoyl-lipoteichoic acid synthesis (n=24), linked, N-acetylglucosamine substituted, EC 2.7.8.-
   24 UDP-N-acetylglucosamine + Anteisoheptadecanoyllipoteichoic acid (n=24), linked, unsubstituted -> 24 UDP + Anteisoheptadecanoyllipoteichoic acid (n=24), linked, N-acetyl-D-glucosamine  (cytosol)

286. anteisoheptadecanoyl-lipoteichoic acid synthesis (n=24), linked, glucose substituted, EC 2.4.1.52
   24 UDP-glucose + Anteisoheptadecanoyllipoteichoic acid (n=24), linked, unsubstituted -> 24 UDP + Anteisoheptadecanoyllipoteichoic acid (n=24), linked, glucose substituted  (cytosol)

287. Lysophospholipase L2 (2-acylglycerophosphoethanolamine, n-C18:0), EC 3.1.1.5
   H+ + Glycerophosphoethanolamine + ocdca -> H2O + 2-Acyl-sn-glycero-3-phosphoethanolamine (n-C18:0)  (cytosol)

288. Phospholipase A1 (phosphatidylethanolamine, n-C18:0) (periplasm), EC 3.1.1.32
   H+ + ocdca + 2-Acyl-sn-glycero-3-phosphoethanolamine (n-C18:0) -> H2O + phosphatidylethanolamine dioctadecanoyl  (cytosol)

289. Lysophospholipase L2 (2-acylglycerophosphoglycerol, n-C18:0), EC 3.1.1.5
   H+ + ocdca + Glycerophosphoglycerol -> H2O + 2-Acyl-sn-glycero-3-phosphoglycerol octadecanoyl  (cytosol)

290. Phospholipase A1 (phosphatidylglycerol, n-C18:0) (periplasm), EC 3.1.1.32
   H+ + ocdca + 2-Acyl-sn-glycero-3-phosphoglycerol octadecanoyl -> H2O + Phosphatidylglycerol dioctadecanoyl  (cytosol)

291. stearoyl-cardiolipin synthase
   2 Phosphatidylglycerol dioctadecanoyl -> Glycerol + Stearoylcardiolipin (B. subtilis)  (cytosol)

292. stearoyl-UDP-glucosyltransferase (monoglucosyl)
   UDP-glucose + 1,2-Diacyl-sn-glycerol dioctadecanoyl -> UDP + Monoglucosyl-1,2 distearoylglycerol  (cytosol)

293. stearoyl-UDP-glucosyltransferase (diglucosyl)
   UDP-glucose + Monoglucosyl-1,2 distearoylglycerol -> UDP + Diglucosyl-1,2 distearoylglycerol  (cytosol)

294. stearoyl-lipoteichoic acid synthesis (n=24), linked, unsubstituted, EC 2.7.8.12
   24 CDPglycerol + Diglucosyl-1,2 distearoylglycerol <-> 24 CMP + 24 H+ + Stearoyllipoteichoic acid (n=24), linked, unsubstituted  (cytosol)
   Genes: 33960_._6_._peg_._1308

295. stearoyl-lipoteichoic acid synthesis (n=24), unlinked, D-alanine substituted
   24 ATP + 24 D-Alanine + Stearoyllipoteichoic acid (n=24), linked, unsubstituted -> 24 PPi + 24 AMP + 48 H+ + Stearoyllipoteichoic acid (n=24), linked, D-alanine substituted  (cytosol)
   Genes: 33960_._6_._peg_._246

296. stearoyl-lipoteichoic acid synthesis (n=24), linked, glucose substituted, EC 2.4.1.52
   24 UDP-glucose + Stearoyllipoteichoic acid (n=24), linked, unsubstituted -> 24 UDP + Stearoyllipoteichoic acid (n=24), linked, glucose substituted  (cytosol)

297. stearoyl-lipoteichoic acid synthesis (n=24), linked, N-acetylglucosamine substituted, EC 2.7.8.-
   24 UDP-N-acetylglucosamine + Stearoyllipoteichoic acid (n=24), linked, unsubstituted -> 24 UDP + Stearoyllipoteichoic acid (n=24), linked, N-acetyl-D-glucosamine  (cytosol)

298. L-Serine hydro-lyase (adding homocysteine), EC 4.2.1.22
   L-Serine + Homocysteine <-> H2O + Cystathionine  (cytosol)
   Genes: 33960_._6_._peg_._893 or 33960_._6_._peg_._893

299. Cystathionine L-homocysteine-lyase (deaminating), EC 4.4.1.8
   H2O + Cystathionine -> NH3 + Pyruvate + Homocysteine  (cytosol)
   Genes: 33960_._6_._peg_._707

300. Methyltransferase, EC 2.1.1.-
   S-Adenosyl-L-methionine + Tetrahydropteroyltri-L-glutamate -> S-Adenosyl-homocysteine + H+ + 5-Methyltetrahydropteroyltri-L-glutamate  (cytosol)
   Genes: 33960_._6_._peg_._1022 or 33960_._6_._peg_._1023 or 33960_._6_._peg_._3634

301. S-Adenosyl-L-methionine:unsaturated-phospholipid methyltransferase (methenylating), EC 2.1.1.16
   S-Adenosyl-L-methionine + Phospholipid olefinic fatty acid <-> S-Adenosyl-homocysteine + H+ + Phospholipid methylene fatty acid  (cytosol)
   Genes: 33960_._6_._peg_._3657

302. S-adenosylmethione:2-demthylmenaquinone methyltransferase (menaquinone 7)
   S-Adenosyl-homocysteine + H+ + Menaquinone 7 -> S-Adenosyl-L-methionine + 2dmmq7  (cytosol)

303. 1,4-dihydroxy-2-naphthoate octaprenyltransferase
   NADH + CO2 + PPi + H+ + 2dmmq7 -> NAD + 1-4-Dihydroxy-2-naphthoate + all-trans-Heptaprenyl diphosphate  (cytosol)

304. biotin-carboxyl-carrier-protein:carbon-dioxide ligase (ADP-forming), EC 6.3.4.14
   ATP + H2CO3 + Holo-[carboxylase] <-> ADP + Phosphate + H+ + Carboxybiotin-carboxyl-carrier protein  (cytosol)
   Genes: (33960_._6_._peg_._2225 or 33960_._6_._peg_._3103) and 33960_._6_._peg_._2227 and 33960_._6_._peg_._880

305. Acetyl-CoA:carbon-dioxide ligase (ADP-forming), EC 6.4.1.2
   Acetyl-CoA + Carboxybiotin-carboxyl-carrier protein -> Malonyl-CoA + Holo-[carboxylase]  (cytosol)
   Genes: 33960_._6_._peg_._2223 and 33960_._6_._peg_._2224